Pathway: O-Antigen repeat unit biosynthesis - Escherichia coli O157:H7 TW14359 (EHEC)
KEGG pathway etw00542
Organism: Escherichia coli O157:H7 TW14359 (EHEC) (Prokaryotes > Bacteria > Enterobacteria > Escherichia)
The steps and any description are KEGG's general ones. This genome's genes are matched to them by orthology.
Class: Metabolism > Glycan biosynthesis and metabolism

Genes
* rfe (ECSP_4832): Undecaprenyl-phosphate alpha-N-acetylglucosaminyl 1-phosphate transferase [K02851; EC 2.7.8.33, 2.7.8.35]
* wbdN (ECSP_2795): glycosyl transferase [K23130]
* wbdO (ECSP_2793): glycosyl transferase [K23131]
* wbdP (ECSP_2790): glycosyl transferase [K23132]
